Pathway: Metabolic pathways - Phaethon lepturus (White-tailed tropicbird) (part 8 of 12)
KEGG pathway plet01100
Organism: Phaethon lepturus (White-tailed tropicbird) (Eukaryotes > Animals > Birds > other Neoaves)
The steps and any description are KEGG's general ones. This genome's genes are matched to them by orthology.

Further reactions:
* Heme O <=> Heme A. Heme O + H2O + 2 Acceptor <=> Heme A + 2 Reduced acceptor (R07412, EC 1.17.99.9). Catalysed by heme a synthase: COX15 (104614586).
* L-Proline <=> Hydroxyproline. L-Proline + 2-Oxoglutarate + Oxygen <=> Hydroxyproline + Succinate + CO2 (R01252, EC 1.14.11.2). Catalysed by prolyl 4-hydroxylase: P4HA1 (104619820), P4HA3 (104622374), P4HA2 (104625034).
* Hydroxyproline <=> L-1-Pyrroline-3-hydroxy-5-carboxylate. Hydroxyproline + NAD+ <=> L-1-Pyrroline-3-hydroxy-5-carboxylate + NADH + H+ (R03291, EC 1.5.1.2). Catalysed by pyrroline-5-carboxylate reductase: 104614878, PYCR3.
* Hydroxyproline <=> L-1-Pyrroline-3-hydroxy-5-carboxylate. Hydroxyproline + NADP+ <=> L-1-Pyrroline-3-hydroxy-5-carboxylate + NADPH + H+ (R03293, EC 1.5.1.2). Catalysed by pyrroline-5-carboxylate reductase: 104614878, PYCR3.
* alpha-D-Ribose 1-phosphate <=> D-Ribose 5-phosphate (R01057, EC 5.4.2.2, 5.4.2.7). Catalysed by phosphoglucomutase: PGM1; phosphoglucomutase / phosphopentomutase: PGM2.
* UMP <=> UTP. UTP + H2O <=> UMP + Diphosphate (R00662, EC 3.6.1.9, 3.6.1.-). Catalysed by ectonucleotide pyrophosphatase/phosphodiesterase family member 1/3: 104614417, 104623575; putative bifunctional nucleoside triphosphate pyrophosphatase / methyltransferase: ASMTL.
* UMP <=> Uridine. UMP + H2O <=> Uridine + Orthophosphate (R00963, EC 3.1.3.5). Catalysed by 5'-nucleotidase: 104616985, NT5C1A, NT5C2, NT5C, 104620744, NT5M, 104628342; 5'-nucleotidase: NT5E.
* UMP <=> Uridine. UTP + Uridine <=> UDP + UMP (R00967). Catalysed by uridine kinase: UCK2, UCK1.
* UMP <=> Uridine. GTP + Uridine <=> GDP + UMP (R00968, EC 2.7.1.48). Catalysed by uridine kinase: UCK2, UCK1.
* UMP <=> Uridine. ITP + Uridine <=> IDP + UMP (R00970). Catalysed by uridine kinase: UCK2, UCK1.
* UMP <=> Uridine. dGTP + Uridine <=> dGDP + UMP (R01880). Catalysed by uridine kinase: UCK2, UCK1.
* UMP <=> Uridine. dTTP + Uridine <=> dTDP + UMP (R02097). Catalysed by uridine kinase: UCK2, UCK1.
* UMP <=> Uridine. dCTP + Uridine <=> dCDP + UMP (R02327). Catalysed by uridine kinase: UCK2, UCK1.
* UMP <=> Uridine. dUTP + Uridine <=> dUDP + UMP (R02332). Catalysed by uridine kinase: UCK2, UCK1.
* Riboflavin <=> FMN. FMN + H2O <=> Riboflavin + Orthophosphate (R00548, EC 3.1.3.2). Catalysed by low molecular weight phosphotyrosine protein phosphatase: ACP1; lysosomal acid phosphatase: ACP2 (104625111).
* FAD <=> FMN. FAD + H2O <=> AMP + FMN (R00160, EC 3.6.1.9). Catalysed by ectonucleotide pyrophosphatase/phosphodiesterase family member 1/3: 104614417, 104623575.
* Thiamin diphosphate <=> Thiamin monophosphate. Thiamin diphosphate + H2O <=> Thiamin monophosphate + Orthophosphate (R00615, EC 3.6.1.15). Catalysed by nucleoside-triphosphatase: NTPCR.
* Thiamin diphosphate <=> Thiamin triphosphate. Thiamin diphosphate + ADP <=> Thiamin triphosphate + AMP (R11319, EC 2.7.4.3). Catalysed by adenylate kinase: AK2, AK4, AK7, AK5, AK8.
* 1-Phosphatidyl-D-myo-inositol <=> Inositol 1-phosphate. 1-Phosphatidyl-D-myo-inositol + H2O <=> Inositol 1-phosphate + 1,2-Diacyl-sn-glycerol (R03332, EC 3.1.4.11). Catalysed by phosphatidylinositol phospholipase C, gamma-1: 104618654, 104619556; phosphatidylinositol phospholipase C, delta: 104614356, PLCD4, PLCD1; phosphatidylinositol phospholipase C, beta: PLCB4, PLCB1, PLCB2; phosphatidylinositol phospholipase C, gamma-2: PLCG2; phosphatidylinositol phospholipase C, epsilon: PLCE1; phosphatidylinositol phospholipase C, zeta: PLCZ1; phosphatidylinositol phospholipase C, eta: PLCH1, PLCH2.
* Inositol 1-phosphate <=> myo-Inositol. Inositol 1-phosphate + H2O <=> myo-Inositol + Orthophosphate (R01185, EC 3.1.3.25). Catalysed by myo-inositol-1(or 4)-monophosphatase: IMPA1, IMPA2.
* 1-Phosphatidyl-D-myo-inositol <=> 1-Phosphatidyl-1D-myo-inositol 3-phosphate. ATP + 1-Phosphatidyl-D-myo-inositol <=> ADP + 1-Phosphatidyl-1D-myo-inositol 3-phosphate (R03362, EC 2.7.1.137, 2.7.1.154). Catalysed by phosphatidylinositol 3-kinase: PIK3C3 (104626833); phosphatidylinositol-4-phosphate 3-kinase: PIK3C2A (104619861), PIK3C2G (104621883).
* 1-Phosphatidyl-D-myo-inositol <=> 1-Phosphatidyl-1D-myo-inositol 3-phosphate. 1-Phosphatidyl-1D-myo-inositol 3-phosphate + H2O <=> 1-Phosphatidyl-D-myo-inositol + Orthophosphate (R03363, EC 3.1.3.64, 3.1.3.67). Catalysed by myotubularin: MTM1 (104616966); phosphatidylinositol-3,4,5-trisphosphate 3-phosphatase and dual-specificity protein phosphatase PTEN: PTEN (104615309).
* 1-Phosphatidyl-D-myo-inositol <=> 1-Phosphatidyl-1D-myo-inositol 4-phosphate. 1-Phosphatidyl-1D-myo-inositol 4-phosphate + H2O <=> 1-Phosphatidyl-D-myo-inositol + Orthophosphate (R11680, EC 3.1.3.-). Catalysed by phosphatidylinositol 4-phosphatase: SACM1L (104623804); phosphatidylinositol 4-phosphatase: INPP5F (104618378).
* 1-Phosphatidyl-1D-myo-inositol 4-phosphate <=> 1-Phosphatidyl-D-myo-inositol 4,5-bisphosphate. 1-Phosphatidyl-D-myo-inositol 4,5-bisphosphate + H2O <=> 1-Phosphatidyl-1D-myo-inositol 4-phosphate + Orthophosphate (R04404, EC 3.1.3.36). Catalysed by inositol polyphosphate 5-phosphatase INPP5B/F: OCRL (104613615), INPP5B (104625821); inositol polyphosphate 5-phosphatase INPP5E: INPP5E (104621399); synaptojanin: SYNJ1 (104620334), SYNJ2 (104626905).
* 1-Phosphatidyl-1D-myo-inositol 4-phosphate <=> 1-Phosphatidyl-1D-myo-inositol 3,4-bisphosphate. ATP + 1-Phosphatidyl-1D-myo-inositol 4-phosphate <=> ADP + 1-Phosphatidyl-1D-myo-inositol 3,4-bisphosphate (R05795, EC 2.7.1.154). Catalysed by phosphatidylinositol-4-phosphate 3-kinase: PIK3C2A, PIK3C2G.
* 1-Phosphatidyl-1D-myo-inositol 3,4-bisphosphate <=> 1-Phosphatidyl-1D-myo-inositol 3-phosphate. 1-Phosphatidyl-1D-myo-inositol 3,4-bisphosphate + H2O <=> 1-Phosphatidyl-1D-myo-inositol 3-phosphate + Orthophosphate (R07299, EC 3.1.3.66). Catalysed by inositol polyphosphate-4-phosphatase: INPP4A.
* (GlcN)1 (Ino-P)1 <=> 6-(alpha-D-glucosaminyl)-1D-myo-inositol. G00144 + H2O <=> 6-(alpha-D-glucosaminyl)-1D-myo-inositol + Phosphatidate (R06623, EC 3.1.4.50). Catalysed by glycosylphosphatidylinositol phospholipase D: GPLD1 (104618061).
* (GlcN)1 (Ino(acyl)-P)1 (Man)3 (EtN)1 (P)1 <=> (GlcN)1 (Ino(acyl)-P)1 (Man)4 (EtN)1 (P)1. Dolichyl phosphate D-mannose + G00149 <=> Dolichyl phosphate + G00140 (R07129, EC 2.4.1.-). Catalysed by GPI mannosyltransferase 4: PIGZ (104614467).
* (GlcN)1 (Ino(acyl)-P)1 (Man)4 (EtN)1 (P)1 <=> (GlcN)1 (Ino(acyl)-P)1 (Man)4 (EtN)2 (P)2. Phosphatidylethanolamine + G00140 <=> 1,2-Diacyl-sn-glycerol + G00141 (R05923, EC 2.7.-.-). Catalysed by GPI ethanolamine phosphate transferase 2/3 subunit F: 104615721; GPI ethanolamine phosphate transferase 3 subunit O: PIGO.
* (GlcN)1 (Ino(acyl)-P)1 (Man)4 (EtN)2 (P)2 <=> (GlcN)1 (Ino(acyl)-P)1 (Man)4 (EtN)3 (P)3. Phosphatidylethanolamine + G00141 <=> 1,2-Diacyl-sn-glycerol + G00151 (R05924, EC 2.7.-.-). Catalysed by GPI ethanolamine phosphate transferase 2/3 subunit F: 104615721.
* 2-Polyprenyl-6-methoxyphenol <=> 2-Polyprenyl-6-methoxy-1,4-benzoquinone. 2-Polyprenyl-6-methoxyphenol + Oxygen <=> 2-Polyprenyl-6-methoxy-1,4-benzoquinone + H2O (R08773, EC 1.14.13.-). Catalysed by 4-hydroxy-3-polyprenylbenzoate 5-hydroxylase / 2-methoxy-6-polyprenylphenol 4-hydroxylase: COQ6.
* 2-Polyprenyl-6-methoxy-1,4-benzoquinone <=> 2-Polyprenyl-3-methyl-6-methoxy-1,4-benzoquinone. 2-Polyprenyl-6-methoxy-1,4-benzoquinone + S-Adenosyl-L-methionine <=> 2-Polyprenyl-3-methyl-6-methoxy-1,4-benzoquinone + S-Adenosyl-L-homocysteine (R08774). Catalysed by 2-methoxy-6-polyprenyl-1,4-benzoquinol methylase: COQ5.
* 2-Polyprenyl-3-methyl-6-methoxy-1,4-benzoquinone <=> 2-Polyprenyl-3-methyl-5-hydroxy-6-methoxy-1,4-benzoquinone. 2-Polyprenyl-3-methyl-6-methoxy-1,4-benzoquinone + Reduced acceptor + Oxygen <=> 2-Polyprenyl-3-methyl-5-hydroxy-6-methoxy-1,4-benzoquinone + Acceptor + H2O (R08775, EC 1.14.13.-). Catalysed by 3-demethoxyubiquinol 3-hydroxylase: COQ7.
* UDP-glucose <=> D-Glucose 1-phosphate. UDP-glucose + H2O <=> UMP + D-Glucose 1-phosphate (R00287, EC 3.6.1.9). Catalysed by ectonucleotide pyrophosphatase/phosphodiesterase family member 1/3: 104614417, 104623575.
* Sucrose <=> D-Glucose + D-Fructose. Sucrose + H2O <=> D-Fructose + D-Glucose (R00801, EC 3.2.1.20). Catalysed by lysosomal alpha-glucosidase: 104616542; neutral alpha-glucosidase C: GANC (104625461).
* D-Glucose 1-phosphate <=> alpha-D-Glucose 1,6-bisphosphate. 3-Phospho-D-glyceroyl phosphate + D-Glucose 1-phosphate <=> 3-Phospho-D-glycerate + alpha-D-Glucose 1,6-bisphosphate (R01660, EC 2.7.1.106). Catalysed by glucose-1,6-bisphosphate synthase: PGM2L1 (104617799).
* UDP-glucuronate <=> D-Glucuronate. UDP-glucuronate + H2O <=> UDP + D-Glucuronate (R08615, EC 2.4.1.17). Catalysed by glucuronosyltransferase: 104618802, 104628701, 104628702, 104628703.
* D-Glucuronolactone <=> D-Glucarate. D-Glucuronolactone + NAD+ + 2 H2O <=> D-Glucarate + NADH + H+ (R02957, EC 1.2.1.3). Catalysed by aldehyde dehydrogenase (NAD+): ALDH2; aldehyde dehydrogenase family 9 member A1: ALDH9A1.
* L-Arabitol <=> L-Arabinose. L-Arabitol + NAD+ <=> L-Arabinose + NADH + H+ (R01758, EC 1.1.1.21). Catalysed by aldehyde reductase: 104615085, 104620628, 104621793, 104622611, 104623666, 104623668.
* L-Arabitol <=> L-Arabinose. L-Arabitol + NADP+ <=> L-Arabinose + NADPH + H+ (R01759, EC 1.1.1.21). Catalysed by aldehyde reductase: 104615085, 104620628, 104621793, 104622611, 104623666, 104623668.
* (GlcNAc)3 (Man)3 (Asn)1 <=> (GlcNAc)3 (LFuc)1 (Man)3 (Asn)1. GDP-L-fucose + G00014 <=> GDP + G10770 (R09319, EC 2.4.1.68). Catalysed by glycoprotein 6-alpha-L-fucosyltransferase: FUT8.
* (Gal)1 (GlcNAc)3 (LFuc)1 (Man)3 (Asn)1 <=> (Gal)1 (GlcNAc)2 (LFuc)1 (Man)3 (Asn)1. G13057 + H2O <=> N-Acetyl-D-glucosamine + G13058 (R09323, EC 3.2.1.52). Catalysed by hexosaminidase: HEXD (104614739).
* Indole-3-acetaldehyde <=> Indole-3-acetate. Indole-3-acetaldehyde + NAD+ + H2O <=> Indole-3-acetate + NADH + H+ (R02678, EC 1.2.1.3). Catalysed by aldehyde dehydrogenase (NAD+): ALDH2; aldehyde dehydrogenase family 9 member A1: ALDH9A1.
* L-Tryptophan <=> Indolepyruvate. L-Tryptophan + H2O + Oxygen <=> Indolepyruvate + Ammonia + Hydrogen peroxide (R00677, EC 1.4.3.2). Catalysed by L-amino-acid oxidase: IL4I1.
* 3,4-Dihydroxyphenylacetaldehyde <=> 3,4-Dihydroxyphenylacetate. 3,4-Dihydroxyphenylacetaldehyde + NAD+ + H2O <=> 3,4-Dihydroxyphenylacetate + NADH + H+ (R03300, EC 1.2.1.5). Catalysed by aldehyde dehydrogenase (NAD(P)+): 104619177, 104627907, 104627908.
* 3,4-Dihydroxyphenylacetaldehyde <=> 3,4-Dihydroxyphenylacetate. 3,4-Dihydroxyphenylacetaldehyde + NADP+ + H2O <=> 3,4-Dihydroxyphenylacetate + NADPH + H+ (R03302, EC 1.2.1.5). Catalysed by aldehyde dehydrogenase (NAD(P)+): 104619177, 104627907, 104627908.
* L-Formylkynurenine <=> Formylanthranilate. L-Formylkynurenine + H2O <=> Formylanthranilate + L-Alanine (R03936, EC 3.7.1.3). Catalysed by kynureninase: KYNU.
* Formylanthranilate <=> Anthranilate. Formylanthranilate + H2O <=> Formate + Anthranilate (R00988, EC 3.5.1.9). Catalysed by arylformamidase: AFMID.
* Anthranilate <=> L-Kynurenine. L-Kynurenine + H2O <=> Anthranilate + L-Alanine (R00987, EC 3.7.1.3). Catalysed by kynureninase: KYNU.
* L-Kynurenine <=> 4-(2-Aminophenyl)-2,4-dioxobutanoate. L-Kynurenine + 2-Oxoglutarate <=> 4-(2-Aminophenyl)-2,4-dioxobutanoate + L-Glutamate (R01956, EC 2.6.1.7). Catalysed by kynurenine---oxoglutarate transaminase / cysteine-S-conjugate beta-lyase / glutamine---phenylpyruvate transaminase: KYAT3, KYAT1; kynurenine/2-aminoadipate aminotransferase: AADAT.
* 3-Hydroxyanthranilate <=> Cinnavalininate. 2 3-Hydroxyanthranilate + 4 Oxygen <=> Cinnavalininate + 2 Superoxide + 2 Hydrogen peroxide + 2 H+ (R02670, EC 1.11.1.6). Catalysed by catalase: CAT.
* Nicotinate D-ribonucleotide <=> Nicotinate. Nicotinate D-ribonucleotide + Diphosphate + ADP + Orthophosphate <=> Nicotinate + 5-Phospho-alpha-D-ribose 1-diphosphate + ATP + H2O + H+ (R01724, EC 6.3.4.21). Catalysed by nicotinate phosphoribosyltransferase: NAPRT (104616868).
* 1-Methylnicotinamide <=> N1-Methyl-4-pyridone-5-carboxamide. 1-Methylnicotinamide + Oxygen + H2O <=> N1-Methyl-4-pyridone-5-carboxamide + Hydrogen peroxide + H+ (R04085, EC 1.2.3.1). Catalysed by aldehyde oxidase: AOX1.
* 1-Methylnicotinamide <=> N1-Methyl-2-pyridone-5-carboxamide. 1-Methylnicotinamide + Oxygen + H2O <=> N1-Methyl-2-pyridone-5-carboxamide + Hydrogen peroxide + H+ (R08408, EC 1.2.3.1). Catalysed by aldehyde oxidase: AOX1.
* Nicotinate D-ribonucleotide <=> Deamino-NAD+. Deamino-NAD+ + H2O <=> AMP + Nicotinate D-ribonucleotide (R03004, EC 3.6.1.22, 3.6.1.9). Catalysed by ectonucleotide pyrophosphatase/phosphodiesterase family member 1/3: 104614417, 104623575; NAD+ diphosphatase: NUDT12 (104613555), NUDT13 (104626109).
* Nicotinate D-ribonucleotide <=> Nicotinate D-ribonucleoside. Nicotinate D-ribonucleotide + H2O <=> Nicotinate D-ribonucleoside + Orthophosphate (R03346, EC 3.1.3.5). Catalysed by 5'-nucleotidase: 104616985, NT5C1A, NT5C2, NT5C, 104620744, NT5M, 104628342; 5'-nucleotidase: NT5E.
* Nicotinate D-ribonucleoside <=> Nicotinate. Nicotinate D-ribonucleoside + Orthophosphate <=> Nicotinate + alpha-D-Ribose 1-phosphate + H+ (R02295, EC 2.4.2.1). Catalysed by purine-nucleoside phosphorylase: PNP.
* Nicotinate D-ribonucleotide <=> Nicotinate D-ribonucleoside. Nicotinate D-ribonucleotide + ADP <=> Nicotinate D-ribonucleoside + ATP (R03347, EC 2.7.1.173). Catalysed by nicotinamide/nicotinate riboside kinase: 104615193, NMRK1 (104615306), NMRK2 (104617815).
* NAD+ <=> Nicotinamide. NAD+ + H2O <=> Nicotinamide + ADP-ribose (R00102, EC 3.2.2.6). Catalysed by ADP-ribosyl cyclase 1: CD38 (104613827); ADP-ribosyl cyclase 2: BST1 (104619105); NAD(+) hydrolase SARM1: SARM1 (104619599).
* NAD+ <=> NADP+. ATP + NAD+ <=> ADP + NADP+ (R00104, EC 2.7.1.23). Catalysed by NAD+ kinase: NADK (104620391), NADK2 (104624396).
* NAD+ <=> Nicotinamide. NAD+ + Histone N6-acetyl-L-lysine + H2O <=> Nicotinamide + Histone-L-lysine + O-Acetyl-ADP-ribose + H+ (R10633, EC 2.3.1.286). Catalysed by NAD-dependent protein deacetylase sirtuin 1: SIRT1 (104617559); NAD-dependent protein deacetylase sirtuin 3: SIRT3 (104617382); NAD-dependent protein deacetylase/lipoamidase sirtuin 4: SIRT4 (104618909); NAD-dependent protein deacetylase sirtuin 5: SIRT5 (104615491); NAD-dependent protein deacetylase sirtuin 6: SIRT6 (104614222); NAD-dependent protein deacetylase sirtuin 7: SIRT7 (104613923).
* NAD+ <=> Nicotinamide. NAD+ + Protein N6-acetyl-L-lysine + H2O <=> Nicotinamide + Protein lysine + O-Acetyl-ADP-ribose + H+ (R10634, EC 2.3.1.286). Catalysed by NAD-dependent protein deacetylase sirtuin 1: SIRT1; NAD-dependent protein deacetylase sirtuin 3: SIRT3; NAD-dependent protein deacetylase/lipoamidase sirtuin 4: SIRT4; NAD-dependent protein deacetylase sirtuin 5: SIRT5; NAD-dependent protein deacetylase sirtuin 6: SIRT6; NAD-dependent protein deacetylase sirtuin 7: SIRT7.
* dGDP <=> dGTP. dGTP + Pyruvate <=> dGDP + Phosphoenolpyruvate (R01858, EC 2.7.1.40). Catalysed by pyruvate kinase: 104621084.
* dGDP <=> dGMP. ATP + dGMP <=> ADP + dGDP (R02090, EC 2.7.4.8). Catalysed by guanylate kinase: GUK1.
* dCDP <=> dCMP. ATP + dCMP <=> ADP + dCDP (R01665, EC 2.7.4.14). Catalysed by UMP-CMP kinase: CMPK1; UMP-CMP kinase 2, mitochondrial: CMPK2.
* Links Enzyme N6-(lipoyl)lysine + 4-Methyl-2-oxopentanoate and [Dihydrolipoyllysine-residue (2-methylpropanoyl)transferase] S-(3-methylbutanoyl)dihydrolipoyllysine. 4-Methyl-2-oxopentanoate + Enzyme N6-(lipoyl)lysine <=> [Dihydrolipoyllysine-residue (2-methylpropanoyl)transferase] S-(3-methylbutanoyl)dihydrolipoyllysine + CO2 (R01702, EC 1.2.4.4). Catalysed by 2-oxoisovalerate dehydrogenase E1 component subunit beta: BCKDHB.
* L-Arginine <=> N(omega)-Hydroxyarginine. L-Arginine + Oxygen + NADPH + H+ <=> N(omega)-Hydroxyarginine + NADP+ + H2O (R00558, EC 1.14.13.39). Catalysed by nitric-oxide synthase, inducible: NOS2 (104627554).
* N(omega)-Hydroxyarginine <=> Nitric oxide. NADPH + 2 N(omega)-Hydroxyarginine + 2 Oxygen + H+ <=> NADP+ + 2 Nitric oxide + 2 L-Citrulline + 2 H2O (R00111, EC 1.14.13.39). Catalysed by nitric-oxide synthase, inducible: NOS2.
* 4-Guanidinobutanoate <=> 4-Aminobutanoate. L-Arginine + 4-Aminobutanoate <=> L-Ornithine + 4-Guanidinobutanoate (R01989, EC 2.1.4.1). Catalysed by glycine amidinotransferase: GATM.
* 4-Aminobutanoate <=> Homocarnosine. Homocarnosine + H2O <=> 4-Aminobutanoate + L-Histidine (R01992, EC 3.4.13.18, 3.4.13.20). Catalysed by beta-Ala-His dipeptidase: CNDP1; cytosolic nonspecific dipeptidase: CNDP2.
* 4-Guanidinobutanoate <=> 4-Aminobutanoate. 4-Guanidinobutanoate + H2O <=> 4-Aminobutanoate + Urea (R01990, EC 3.5.3.7). Catalysed by taurocyamine/4-guanidinobutanoate/3-guanidinopropanoate hydrolase: AGMAT (104618167).
* L-Citrulline <=> L-Arginine. 2 L-Arginine + 4 Oxygen + 3 NADPH + 3 H+ <=> 2 Nitric oxide + 2 L-Citrulline + 3 NADP+ + 4 H2O (R00557, EC 1.14.13.39). Catalysed by nitric-oxide synthase, inducible: NOS2.
* Pyridoxamine phosphate <=> Pyridoxamine. ATP + Pyridoxamine <=> ADP + Pyridoxamine phosphate (R02493, EC 2.7.1.35). Catalysed by pyridoxine kinase: PDXK.
* Pyridoxamine phosphate <=> Pyridoxamine. Pyridoxamine + Orthophosphate <=> Pyridoxamine phosphate + H2O (R02494, EC 3.1.3.74). Catalysed by pyridoxal phosphate phosphatase PHOSPHO2: PHOSPHO2.
* D-Gluconic acid <=> D-Glucono-1,5-lactone. D-Glucono-1,5-lactone + H2O <=> D-Gluconic acid (R01519, EC 3.1.1.17). Catalysed by gluconolactonase: 104614947, 104617116.
* D-Gluconic acid <=> 6-Phospho-D-gluconate. ATP + D-Gluconic acid <=> ADP + 6-Phospho-D-gluconate (R01737, EC 2.7.1.12). Catalysed by gluconokinase: IDNK (104616759).
* Tryptamine <=> Indole-3-acetaldehyde. Tryptamine + H2O + Oxygen <=> Indole-3-acetaldehyde + Ammonia + Hydrogen peroxide (R02173, EC 1.4.3.4). Catalysed by monoamine oxidase: 104627932, 104628001.
* 17alpha-Hydroxyprogesterone <=> Androstenedione. 17alpha-Hydroxyprogesterone + [Reduced NADPH---hemoprotein reductase] + Oxygen <=> Androstenedione + Acetate + [Oxidized NADPH---hemoprotein reductase] + H2O (R08518, EC 1.14.14.32). Catalysed by steroid 17alpha-monooxygenase / 17alpha-hydroxyprogesterone deacetylase: 104618241.
* 11beta-Hydroxyandrost-4-ene-3,17-dione <=> Adrenosterone. 11beta-Hydroxyandrost-4-ene-3,17-dione + NADP+ <=> Adrenosterone + NADPH + H+ (R04758, EC 1.1.1.146). Catalysed by corticosteroid 11-beta-dehydrogenase isozyme 1: HSD11B1, 104614032, 104618340.
* Androstenedione <=> 5alpha-Androstane-3,17-dione. 5alpha-Androstane-3,17-dione + NADP+ <=> Androstenedione + NADPH + H+ (R10242, EC 1.3.1.22). Catalysed by 3-oxo-5-alpha-steroid 4-dehydrogenase 1: SRD5A1; 3-oxo-5-alpha-steroid 4-dehydrogenase 3 / polyprenol reductase: SRD5A3.
* 5alpha-Androstane-3,17-dione <=> Dihydrotestosterone. 5alpha-Androstane-3,17-dione + NADPH + H+ <=> Dihydrotestosterone + NADP+ (R13220, EC 1.1.1.64). Catalysed by testosterone 17beta-dehydrogenase (NADP+): HSD17B3.
* Androsterone <=> 5alpha-Androstane-3,17-dione. Androsterone + NAD+ <=> 5alpha-Androstane-3,17-dione + NADH + H+ (R02476, EC 1.1.1.-). Catalysed by retinol dehydrogenase / 3alpha-hydroxysteroid dehydrogenase: DHRS9.
* Androsterone <=> Androsterone glucuronide. Androsterone + UDP-glucuronate <=> Androsterone glucuronide + UDP (R02478, EC 2.4.1.17). Catalysed by glucuronosyltransferase: 104618802, 104628701, 104628702, 104628703.
* Progesterone <=> 5beta-Pregnane-3,20-dione. 5beta-Pregnane-3,20-dione + Acceptor <=> Progesterone + Reduced acceptor (R02215, EC 1.3.99.6). Catalysed by 3-oxo-5-beta-steroid 4-dehydrogenase: AKR1D1.
* Progesterone <=> 5beta-Pregnane-3,20-dione. Progesterone + NADPH + H+ <=> 5beta-Pregnane-3,20-dione + NADP+ (R02219, EC 1.3.1.3). Catalysed by 3-oxo-5-beta-steroid 4-dehydrogenase: AKR1D1.
* Estrone <=> Estradiol-17beta. Estradiol-17beta + NAD+ <=> Estrone + NADH + H+ (R02352, EC 1.1.1.62). Catalysed by 17beta-estradiol 17-dehydrogenase / very-long-chain 3-oxoacyl-CoA reductase: HSD17B12 (104619732); 17beta-estradiol 17-dehydrogenase / 3alpha(17beta)-hydroxysteroid dehydrogenase (NAD+): HSD17B2; 17beta-estradiol 17-dehydrogenase / 3beta-hydroxysteroid 3-dehydrogenase: HSD17B7.
* Estradiol-17beta <=> 19-Oxotestosterone. 19-Oxotestosterone + Oxygen + [Reduced NADPH---hemoprotein reductase] <=> Estradiol-17beta + Formate + [Oxidized NADPH---hemoprotein reductase] + H2O (R03087, EC 1.14.14.14). Catalysed by aromatase: 104619051.
* 19-Oxotestosterone <=> 19-Hydroxytestosterone. 19-Hydroxytestosterone + [Reduced NADPH---hemoprotein reductase] + Oxygen <=> 19-Oxotestosterone + [Oxidized NADPH---hemoprotein reductase] + 2 H2O (R04761, EC 1.14.14.14). Catalysed by aromatase: 104619051.
* 19-Hydroxytestosterone <=> Testosterone. Testosterone + [Reduced NADPH---hemoprotein reductase] + Oxygen <=> 19-Hydroxytestosterone + [Oxidized NADPH---hemoprotein reductase] + H2O (R02501, EC 1.14.14.14). Catalysed by aromatase: 104619051.
* Testosterone <=> Androstenediol. Testosterone + H+ + NADH <=> Androstenediol + NAD+ (R02499, EC 1.1.1.145, 5.3.3.1). Catalysed by 3beta-hydroxy-Delta5-steroid dehydrogenase / steroid Delta-isomerase: 104617853.
* Estriol <=> 16alpha-Hydroxyestrone. Estriol + NAD+ <=> 16alpha-Hydroxyestrone + NADH + H+ (R04681, EC 1.1.1.62). Catalysed by 17beta-estradiol 17-dehydrogenase / very-long-chain 3-oxoacyl-CoA reductase: HSD17B12; 17beta-estradiol 17-dehydrogenase / 3alpha(17beta)-hydroxysteroid dehydrogenase (NAD+): HSD17B2; 17beta-estradiol 17-dehydrogenase / 3beta-hydroxysteroid 3-dehydrogenase: HSD17B7.
* Estriol <=> 16alpha-Hydroxyestrone. Estriol + NADP+ <=> 16alpha-Hydroxyestrone + NADPH + H+ (R04682, EC 1.1.1.62). Catalysed by 17beta-estradiol 17-dehydrogenase / very-long-chain 3-oxoacyl-CoA reductase: HSD17B12; 17beta-estradiol 17-dehydrogenase / 3alpha(17beta)-hydroxysteroid dehydrogenase (NAD+): HSD17B2; 17beta-estradiol 17-dehydrogenase / 3beta-hydroxysteroid 3-dehydrogenase: HSD17B7.
* Estrone <=> Estradiol-17beta. Estradiol-17beta + NADP+ <=> Estrone + NADPH + H+ (R02353, EC 1.1.1.62). Catalysed by 17beta-estradiol 17-dehydrogenase / very-long-chain 3-oxoacyl-CoA reductase: HSD17B12; 17beta-estradiol 17-dehydrogenase / 3alpha(17beta)-hydroxysteroid dehydrogenase (NAD+): HSD17B2; 17beta-estradiol 17-dehydrogenase / 3beta-hydroxysteroid 3-dehydrogenase: HSD17B7.
* Estrone <=> 16alpha-Hydroxyestrone. Estrone + H+ + Oxygen + NADPH <=> 16alpha-Hydroxyestrone + NADP+ + H2O (R02356, EC 1.14.14.1). Catalysed by cytochrome P450 family 3 subfamily A: 104620401, 104621601.
* Thymidine <=> dTMP. ATP + Thymidine <=> ADP + dTMP (R01567, EC 2.7.1.21). Catalysed by thymidine kinase: TK1 (104617326), TK2 (104621906).
* dTMP <=> dTDP. dTDP + H2O <=> dTMP + Orthophosphate (R02092, EC 3.6.1.5). Catalysed by apyrase: ENTPD1, 104618692, ENTPD3, 104625144, 104625145.
* dTDP <=> dTTP. dTTP + H2O <=> dTDP + Orthophosphate (R02095, EC 3.6.1.5). Catalysed by apyrase: ENTPD1, 104618692, ENTPD3, 104625144, 104625145.
* dTTP <=> dTMP. dTTP + H2O <=> dTMP + Diphosphate (R11323, EC 3.6.1.9, 3.6.1.-). Catalysed by ectonucleotide pyrophosphatase/phosphodiesterase family member 1/3: 104614417, 104623575; putative bifunctional nucleoside triphosphate pyrophosphatase / methyltransferase: ASMTL.
* Thymidine <=> dTMP. dTMP + H2O <=> Thymidine + Orthophosphate (R01569, EC 3.1.3.5, 3.1.3.89). Catalysed by 5'-nucleotidase: 104616985, NT5C1A, NT5C2, NT5C, 104620744, NT5M, 104628342; 5'-deoxynucleotidase: HDDC2; 5'-nucleotidase: NT5E.
* iGb3-Cer + UDP-N-acetyl-D-galactosamine <=> iGb4-Cer. UDP-N-acetyl-D-galactosamine + iGb3-Cer <=> UDP + iGb4-Cer (R11321, EC 2.4.1.79). Catalysed by galactosylgalactosylglucosylceramide beta-D-acetylgalactosaminyltransferase: B3GALNT1.
* iGb4-Cer + UDP-N-acetyl-D-galactosamine <=> (Gal)2 (GalNAc)2 (Glc)1 (Cer)1. UDP-N-acetyl-D-galactosamine + iGb4-Cer <=> UDP + G02977 (R11322, EC 2.4.1.88). Catalysed by globoside alpha-N-acetylgalactosaminyltransferase: GLT6D1 (104627305).
* Thomsen-Friedenreich antigen <=> Sialyl T antigen. CMP-N-acetylneuraminate + Thomsen-Friedenreich antigen <=> CMP + Sialyl T antigen (R05913, EC 2.4.3.4). Catalysed by beta-galactoside alpha-2,3-sialyltransferase (sialyltransferase 4A): 104628369.
* Sialyl T antigen <=> (Gal)1 (GalNAc)1 (Neu5Ac)2 (Ser/Thr)1. CMP-N-acetylneuraminate + Sialyl T antigen <=> CMP + G00027 (R05914, EC 2.4.3.3, 2.4.3.7). Catalysed by N-acetylgalactosaminide alpha-2,6-sialyltransferase (sialyltransferase 7C): ST6GALNAC3 (104620507); alpha-N-acetylgalactosaminide alpha-2,6-sialyltransferase (sialyltransferase 7A): ST6GALNAC1 (104622067); alpha-N-acetylgalactosaminide alpha-2,6-sialyltransferase (sialyltransferase 7B): ST6GALNAC2 (104625240).
* (GalNAc)1 (GlcNAc)1 (Ser/Thr)1 <=> (Gal)1 (GalNAc)1 (GlcNAc)1 (Ser/Thr)1. UDP-D-galactose + G00031 <=> UDP + G00032 (R07628, EC 2.4.1.-). Catalysed by beta-1,4-galactosyltransferase 5: B4GALT5.
* Biotin <=> Biotinyl-5'-AMP. ATP + Biotin <=> Diphosphate + Biotinyl-5'-AMP (R01074, EC 6.3.4.10, 6.3.4.11, 6.3.4.15, 6.3.4.9). Catalysed by biotin---protein ligase: HLCS (104623306).
* Biotinyl-5'-AMP <=> Holo-[carboxylase]. Biotinyl-5'-AMP + Apo-[carboxylase] <=> AMP + Holo-[carboxylase] (R05145, EC 6.3.4.10, 6.3.4.11, 6.3.4.15, 6.3.4.9). Catalysed by biotin---protein ligase: HLCS.
* HCO3- <=> CO2. HCO3- + H+ <=> CO2 + H2O (R10092, EC 4.2.1.1). Catalysed by carbonic anhydrase: CA7 (104616982), 104622016, 104622176, 104623761, 104623905, CA12 (104624558), CA8 (104624777), CA3 (104626675), CA13 (104628790); carbonic anhydrase 2: CA2 (104617071); carbonic anhydrase 4: CA4 (104614743).
* Starch <=> Dextrin. Starch <=> Dextrin + Maltose (R02112, EC 3.2.1.1). Catalysed by alpha-amylase: 104613845, 104614273.
* Maltodextrin <=> Maltose. Maltodextrin + H2O <=> Maltose (R11262, EC 3.2.1.1). Catalysed by alpha-amylase: 104613845, 104614273.
* Maltose <=> D-Glucose. Maltose + H2O <=> 2 D-Glucose (R00028, EC 3.2.1.20). Catalysed by lysosomal alpha-glucosidase: 104616542; neutral alpha-glucosidase C: GANC.
* S-Adenosyl-L-homocysteine <=> S-Adenosyl-L-methionine. S-Adenosyl-L-methionine + Glycine <=> S-Adenosyl-L-homocysteine + Sarcosine (R00367, EC 2.1.1.20). Catalysed by glycine N-methyltransferase: GNMT (104617980).
* 6-Pyruvoyltetrahydropterin <=> 6-Lactoyl-5,6,7,8-tetrahydropterin. 6-Lactoyl-5,6,7,8-tetrahydropterin + NADP+ <=> 6-Pyruvoyltetrahydropterin + NADPH + H+ (R04285, EC 1.1.1.184, 1.1.1.21). Catalysed by aldehyde reductase: 104615085, 104620628, 104621793, 104622611, 104623666, 104623668; carbonyl reductase 1: 104623629.
* 6-Lactoyl-5,6,7,8-tetrahydropterin <=> Tetrahydrobiopterin. Tetrahydrobiopterin + NADP+ <=> 6-Lactoyl-5,6,7,8-tetrahydropterin + NADPH + H+ (R01813, EC 1.1.1.153). Catalysed by sepiapterin reductase: SPR.
* Tetrahydrobiopterin <=> Dihydrobiopterin. Dihydrobiopterin + NADH + H+ <=> Tetrahydrobiopterin + NAD+ (R01793, EC 1.5.1.34). Catalysed by dihydropteridine reductase: QDPR (104626992).
* 7,8-Dihydrobiopterin <=> Sepiapterin. 7,8-Dihydrobiopterin + NADP+ <=> Sepiapterin + NADPH + H+ (R02975, EC 1.1.1.153, 1.1.1.184). Catalysed by sepiapterin reductase: SPR; carbonyl reductase 1: 104623629.
* Tetrahydrobiopterin <=> Dihydrobiopterin. Dihydrobiopterin + NADPH + H+ <=> Tetrahydrobiopterin + NADP+ (R01794, EC 1.5.1.34). Catalysed by dihydropteridine reductase: QDPR.
* Tetrahydrobiopterin <=> 4a-Hydroxytetrahydrobiopterin. L-Phenylalanine + Tetrahydrobiopterin + Oxygen <=> L-Tyrosine + 4a-Hydroxytetrahydrobiopterin (R07211, EC 1.14.16.1). Catalysed by phenylalanine-4-hydroxylase: PAH.
* 4a-Hydroxytetrahydrobiopterin <=> Dihydrobiopterin. 4a-Hydroxytetrahydrobiopterin <=> Dihydrobiopterin + H2O (R04734, EC 4.2.1.96). Catalysed by 4a-hydroxytetrahydrobiopterin dehydratase: 104619591, PCBD1 (104625070).
* Tetrahydrobiopterin <=> 4a-Hydroxytetrahydrobiopterin. L-Tyrosine + Tetrahydrobiopterin + Oxygen <=> 3,4-Dihydroxy-L-phenylalanine + 4a-Hydroxytetrahydrobiopterin (R07212, EC 1.14.16.2). Catalysed by tyrosine 3-monooxygenase: 104617694, TH.
* Tetrahydrobiopterin <=> 4a-Hydroxytetrahydrobiopterin. L-Tryptophan + Tetrahydrobiopterin + Oxygen <=> 5-Hydroxy-L-tryptophan + 4a-Hydroxytetrahydrobiopterin (R07213, EC 1.14.16.4). Catalysed by tryptophan 5-monooxygenase: TPH1, 104621467.
* Tetrahydrobiopterin <=> 6-(1'-Hydroxy-2'-oxopropyl)-tetrahydropterin. Tetrahydrobiopterin + NADP+ <=> 6-(1'-Hydroxy-2'-oxopropyl)-tetrahydropterin + NADPH + H+ (R11764, EC 1.1.1.21). Catalysed by aldehyde reductase: 104615085, 104620628, 104621793, 104622611, 104623666, 104623668.
* 6-(1'-Hydroxy-2'-oxopropyl)-tetrahydropterin <=> 6-Pyruvoyltetrahydropterin. 6-(1'-Hydroxy-2'-oxopropyl)-tetrahydropterin + NADP+ <=> 6-Pyruvoyltetrahydropterin + NADPH + H+ (R11763, EC 1.1.1.153). Catalysed by sepiapterin reductase: SPR.
* Tetrahydrobiopterin <=> 7,8-Dihydrobiopterin. Tetrahydrobiopterin + NADP+ <=> 7,8-Dihydrobiopterin + NADPH + H+ (R11765, EC 1.5.1.3). Catalysed by dihydrofolate reductase: DHFR.
* N-Acetylneuraminate <=> N-Acetyl-D-mannosamine. N-Acetylneuraminate <=> N-Acetyl-D-mannosamine + Pyruvate (R01811, EC 4.1.3.3). Catalysed by N-acetylneuraminate lyase: NPL (104613565).
* Tyramine <=> 4-Hydroxyphenylacetaldehyde. Tyramine + H2O + Oxygen <=> 4-Hydroxyphenylacetaldehyde + Ammonia + Hydrogen peroxide (R02382, EC 1.4.3.21, 1.4.3.4). Catalysed by monoamine oxidase: 104627932, 104628001; primary-amine oxidase: 104626184, 104626185.
* Very-long-chain acyl-CoA <=> Very-long-chain trans-2,3-dehydroacyl-CoA. Very-long-chain acyl-CoA + NADP+ <=> Very-long-chain trans-2,3-dehydroacyl-CoA + NADPH + H+ (R10828, EC 1.3.1.93). Catalysed by very-long-chain enoyl-CoA reductase: 104621026, TECR (104621069).
* 1,3-Diaminopropane <=> 3-Aminopropanal. 1,3-Diaminopropane + Oxygen + H2O <=> 3-Aminopropanal + Ammonia + Hydrogen peroxide (R03139, EC 1.4.3.21). Catalysed by primary-amine oxidase: 104626184, 104626185.
* Sphinganine 1-phosphate <=> Ethanolamine phosphate. Sphinganine 1-phosphate <=> Ethanolamine phosphate + Hexadecanal (R02464, EC 4.1.2.27). Catalysed by sphinganine-1-phosphate aldolase: SGPL1.
* Ethanolamine phosphate <=> Acetaldehyde. Ethanolamine phosphate + H2O <=> Acetaldehyde + Ammonia + Orthophosphate (R00748, EC 4.2.3.2). Catalysed by ethanolamine-phosphate phospho-lyase: ETNPPL (104619471).
* Sphinganine <=> Dihydroceramide. Dihydroceramide + H2O <=> Fatty acid + Sphinganine (R06518, EC 3.5.1.23). Catalysed by dihydroceramidase: ACER3 (104617703); acid ceramidase: ASAH1; neutral ceramidase: ASAH2.
